Pathway: Nucleotide metabolism - Alpha proteobacterium HIMB59
KEGG pathway apc01232
Organism: Alpha proteobacterium HIMB59 (Prokaryotes > Bacteria > Alphaproteobacteria > unclassified Pelagibacteraceae)
Projected from a reference pathway through KEGG orthologs, so not all of it need apply to this organism.
Class: Pathway map

Deoxyribonucleotide biosynthesis, ADP/GDP/CDP/UDP => dATP/dGTP/dCTP/dUTP (module M00053, complete in this genome)
1. ADP => dADP. dADP + Thioredoxin disulfide + H2O <=> Thioredoxin + ADP (R02017, EC 1.17.4.1). Catalysed by ribonucleoside-diphosphate reductase alpha chain: HIMB59_00005020; ribonucleoside-diphosphate reductase beta chain: HIMB59_00005010.
2. dADP <=> dATP. ATP + dADP <=> ADP + dATP (R01137, EC 2.7.4.6). Catalysed by nucleoside-diphosphate kinase: HIMB59_00014350.
3. New starting compound: GDP => dGDP. dGDP + Thioredoxin disulfide + H2O <=> GDP + Thioredoxin (R02019, EC 1.17.4.1). Catalysed by ribonucleoside-diphosphate reductase alpha chain: HIMB59_00005020; ribonucleoside-diphosphate reductase beta chain: HIMB59_00005010.
4. dGDP <=> dGTP. ATP + dGDP <=> ADP + dGTP (R01857, EC 2.7.4.6). Catalysed by nucleoside-diphosphate kinase: HIMB59_00014350.
5. New starting compound: CDP => dCDP. dCDP + Thioredoxin disulfide + H2O <=> Thioredoxin + CDP (R02024, EC 1.17.4.1). Catalysed by ribonucleoside-diphosphate reductase alpha chain: HIMB59_00005020; ribonucleoside-diphosphate reductase beta chain: HIMB59_00005010.
6. dCDP <=> dCTP. ATP + dCDP <=> ADP + dCTP (R02326, EC 2.7.4.6). Catalysed by nucleoside-diphosphate kinase: HIMB59_00014350.
7. New starting compound: UDP <=> dUDP. dUDP + Thioredoxin disulfide + H2O <=> Thioredoxin + UDP (R02018, EC 1.17.4.1). Catalysed by ribonucleoside-diphosphate reductase alpha chain: HIMB59_00005020; ribonucleoside-diphosphate reductase beta chain: HIMB59_00005010.
8. dUDP <=> dUTP. ATP + dUDP <=> ADP + dUTP (R02331, EC 2.7.4.6). Catalysed by nucleoside-diphosphate kinase: HIMB59_00014350.

Pyrimidine deoxyribonucleotide biosynthesis, UDP => dTTP (module M00938, complete in this genome)
1. UDP <=> dUDP. Reaction R02018 (HIMB59_00005020, HIMB59_00005010), as in step 7 of module M00053.
2. dUDP <=> dUTP. Reaction R02331 (HIMB59_00014350), as in step 8 of module M00053.
3. dUTP => dUMP. dUTP + H2O <=> dUMP + Diphosphate (R02100, EC 3.6.1.23). Catalysed by dUTP diphosphatase: HIMB59_00004860.
4. dUMP => dTMP. 5,10-Methylenetetrahydrofolate + dUMP + NADPH + H+ <=> Tetrahydrofolate + dTMP + NADP+ (R06613, EC 2.1.1.148). Catalysed by thymidylate synthase (FAD): HIMB59_00008610.
5. dTMP => dTDP. ATP + dTMP <=> ADP + dTDP (R02094, EC 2.7.4.9). Catalysed by dTMP kinase: HIMB59_00011580.
6. dTDP <=> dTTP. ATP + dTDP <=> ADP + dTTP (R02093, EC 2.7.4.6). Catalysed by nucleoside-diphosphate kinase: HIMB59_00014350.

Guanine ribonucleotide biosynthesis, IMP => GDP,GTP (module M00050, complete in this genome)
1. IMP => Xanthosine 5'-phosphate. IMP + NAD+ + H2O <=> Xanthosine 5'-phosphate + NADH + H+ (R01130, EC 1.1.1.205). Catalysed by IMP dehydrogenase: HIMB59_00011940.
2. Xanthosine 5'-phosphate => GMP. ATP + Xanthosine 5'-phosphate + Ammonia <=> AMP + Diphosphate + GMP (R01230, EC 6.3.5.2). Catalysed by GMP synthase (glutamine-hydrolysing): HIMB59_00009730, HIMB59_00011930, HIMB59_00013670. Alternatively: ATP + Xanthosine 5'-phosphate + L-Glutamine + H2O <=> AMP + Diphosphate + GMP + L-Glutamate (R01231, EC 6.3.5.2). Catalysed by GMP synthase (glutamine-hydrolysing): HIMB59_00009730, HIMB59_00011930, HIMB59_00013670.
3. GMP <=> GDP. ATP + GMP <=> ADP + GDP (R00332, EC 2.7.4.8). Catalysed by guanylate kinase: HIMB59_00014430.
4. GDP <=> GTP. ATP + GDP <=> ADP + GTP (R00330, EC 2.7.4.6). Catalysed by nucleoside-diphosphate kinase: HIMB59_00014350.

Pyrimidine ribonucleotide biosynthesis, UMP => UDP/UTP,CDP/CTP (module M00052, complete in this genome)
1. UMP <=> UDP. ATP + UMP <=> ADP + UDP (R00158, EC 2.7.4.22). Catalysed by uridylate kinase: HIMB59_00012580.
2. UDP <=> UTP. ATP + UDP <=> ADP + UTP (R00156, EC 2.7.4.6). Catalysed by nucleoside-diphosphate kinase: HIMB59_00014350.
3. UTP => CTP. ATP + UTP + Ammonia <=> ADP + Orthophosphate + CTP (R00571, EC 6.3.4.2). Catalysed by CTP synthase: HIMB59_00012340. Alternatively: ATP + UTP + L-Glutamine + H2O <=> ADP + Orthophosphate + CTP + L-Glutamate (R00573, EC 6.3.4.2). Catalysed by CTP synthase: HIMB59_00012340.
4. CTP <=> CDP. ATP + CDP <=> ADP + CTP (R00570, EC 2.7.4.6). Catalysed by nucleoside-diphosphate kinase: HIMB59_00014350.

Adenine ribonucleotide biosynthesis, IMP => ADP,ATP (module M00049, complete in this genome)
1. IMP => N6-(1,2-Dicarboxyethyl)-AMP. GTP + IMP + L-Aspartate <=> GDP + Orthophosphate + N6-(1,2-Dicarboxyethyl)-AMP (R01135, EC 6.3.4.4). Catalysed by adenylosuccinate synthase: HIMB59_00000300.
2. N6-(1,2-Dicarboxyethyl)-AMP => AMP. N6-(1,2-Dicarboxyethyl)-AMP <=> Fumarate + AMP (R01083, EC 4.3.2.2). Catalysed by adenylosuccinate lyase: HIMB59_00015190.
3. AMP <=> ADP. ATP + AMP <=> 2 ADP (R00127, EC 2.7.4.3). Catalysed by adenylate kinase: HIMB59_00010320.
4. ADP <=> ATP. ATP + NDP <=> ADP + Nucleoside triphosphate (R00331, EC 2.7.4.6). Catalysed by nucleoside-diphosphate kinase: HIMB59_00014350.

Further reactions
  Adenosine => Inosine. Adenosine + H2O <=> Inosine + Ammonia (R01560, EC 3.5.4.4). Catalysed by purine-nucleoside/S-methyl-5'-thioadenosine phosphorylase / adenosine deaminase: HIMB59_00007920.
  Inosine <=> Hypoxanthine. Inosine + Orthophosphate <=> Hypoxanthine + alpha-D-Ribose 1-phosphate (R01863, EC 2.4.2.1). Catalysed by purine-nucleoside/S-methyl-5'-thioadenosine phosphorylase / adenosine deaminase: HIMB59_00007920; purine/pyrimidine-nucleoside phosphorylase: HIMB59_00011910.
  Guanosine <=> Guanine. Guanosine + Orthophosphate <=> Guanine + alpha-D-Ribose 1-phosphate (R02147, EC 2.4.2.1). Catalysed by purine-nucleoside/S-methyl-5'-thioadenosine phosphorylase / adenosine deaminase: HIMB59_00007920; purine/pyrimidine-nucleoside phosphorylase: HIMB59_00011910.
  Adenine <=> AMP. AMP + Diphosphate <=> Adenine + 5-Phospho-alpha-D-ribose 1-diphosphate (R00190, EC 2.4.2.7). Catalysed by adenine phosphoribosyltransferase: HIMB59_00008780.
  dGTP => Deoxyguanosine. dGTP + H2O <=> Deoxyguanosine + Triphosphate (R01856, EC 3.1.5.1). Catalysed by dGTPase: HIMB59_00010860.
  Guanine => GMP. GMP + Diphosphate <=> Guanine + 5-Phospho-alpha-D-ribose 1-diphosphate (R01229, EC 2.4.2.22). Catalysed by xanthine phosphoribosyltransferase: HIMB59_00012130.
  dGMP <=> dGDP. ATP + dGMP <=> ADP + dGDP (R02090, EC 2.7.4.8). Catalysed by guanylate kinase: HIMB59_00014430.
  Uridine <=> Uracil. Uridine + Orthophosphate <=> Uracil + alpha-D-Ribose 1-phosphate (R01876, EC 2.4.2.2). Catalysed by purine/pyrimidine-nucleoside phosphorylase: HIMB59_00011910.
  Cytidine <=> Cytosine. Cytidine + Orthophosphate <=> Cytosine + alpha-D-Ribose 1-phosphate (R02296, EC 2.4.2.2). Catalysed by purine/pyrimidine-nucleoside phosphorylase: HIMB59_00011910.
  dUMP => dUDP. ATP + dUMP <=> ADP + dUDP (R02098, EC 2.7.4.9). Catalysed by dTMP kinase: HIMB59_00011580.
  dCTP => dUTP. dCTP + H2O <=> dUTP + Ammonia (R02325, EC 3.5.4.13). Catalysed by dCTP deaminase: HIMB59_00010500.
  Thymidine <=> Thymine. Thymidine + Orthophosphate <=> Thymine + 2-Deoxy-D-ribose 1-phosphate (R01570, EC 2.4.2.2). Catalysed by purine/pyrimidine-nucleoside phosphorylase: HIMB59_00011910.
  dTTP => dTMP. dTTP + H2O <=> dTMP + Diphosphate (R11323, EC 3.6.1.9, 3.6.1.-). Catalysed by nucleoside triphosphate diphosphatase: HIMB59_00011810; nucleoside triphosphate pyrophosphatase: HIMB59_00003770.
  Adenosine <=> Adenine. Adenosine + Orthophosphate <=> Adenine + alpha-D-Ribose 1-phosphate (R01561, EC 2.4.2.1). Catalysed by purine-nucleoside/S-methyl-5'-thioadenosine phosphorylase / adenosine deaminase: HIMB59_00007920; purine/pyrimidine-nucleoside phosphorylase: HIMB59_00011910.
  Xanthine => Xanthosine 5'-phosphate. Xanthosine 5'-phosphate + Diphosphate <=> Xanthine + 5-Phospho-alpha-D-ribose 1-diphosphate (R02142, EC 2.4.2.22). Catalysed by xanthine phosphoribosyltransferase: HIMB59_00012130.
  Xanthosine <=> Xanthine. Xanthosine + Orthophosphate <=> Xanthine + alpha-D-Ribose 1-phosphate (R02297, EC 2.4.2.1). Catalysed by purine/pyrimidine-nucleoside phosphorylase: HIMB59_00011910.
  ATP => AMP. ATP + H2O <=> AMP + Diphosphate (R00087, EC 3.6.1.9). Catalysed by nucleoside triphosphate diphosphatase: HIMB59_00011810.
  GTP => GMP. GTP + H2O <=> GMP + Diphosphate (R00426, EC 3.6.1.9). Catalysed by nucleoside triphosphate diphosphatase: HIMB59_00011810.
  UTP => UMP. UTP + H2O <=> UMP + Diphosphate (R00662, EC 3.6.1.9, 3.6.1.-). Catalysed by nucleoside triphosphate diphosphatase: HIMB59_00011810; nucleoside triphosphate pyrophosphatase: HIMB59_00003770.
  CTP => CMP. CTP + H2O <=> CMP + Diphosphate (R00515, EC 3.6.1.9, 3.6.1.-). Catalysed by nucleoside triphosphate diphosphatase: HIMB59_00011810; nucleoside triphosphate pyrophosphatase: HIMB59_00003770.
  XTP => Xanthosine 5'-phosphate. XTP + H2O <=> Xanthosine 5'-phosphate + Diphosphate (R02720, EC 3.6.1.66). Catalysed by XTP/dITP diphosphohydrolase: HIMB59_00003930.
  dIDP <=> dITP. ATP + dIDP <=> ADP + dITP (R03530, EC 2.7.4.6). Catalysed by nucleoside-diphosphate kinase: HIMB59_00014350.
  dITP => 2'-Deoxyinosine 5'-phosphate. dITP + H2O <=> 2'-Deoxyinosine 5'-phosphate + Diphosphate (R03531, EC 3.6.1.66). Catalysed by XTP/dITP diphosphohydrolase: HIMB59_00003930.
  IDP <=> ITP. ATP + IDP <=> ADP + ITP (R00722, EC 2.7.4.6). Catalysed by nucleoside-diphosphate kinase: HIMB59_00014350.
  dAMP <=> dADP. ATP + dAMP <=> ADP + dADP (R01547, EC 2.7.4.3). Catalysed by adenylate kinase: HIMB59_00010320.

Modules complete in this genome
  Adenine ribonucleotide biosynthesis, IMP => ADP,ATP (M00049)
  Guanine ribonucleotide biosynthesis, IMP => GDP,GTP (M00050)
  Pyrimidine ribonucleotide biosynthesis, UMP => UDP/UTP,CDP/CTP (M00052)
  Deoxyribonucleotide biosynthesis, ADP/GDP/CDP/UDP => dATP/dGTP/dCTP/dUTP (M00053)
  Pyrimidine deoxyribonucleotide biosynthesis, UDP => dTTP (M00938)
